One subsystem of SRR9205748.asm1 (Gibbons-Lab/2021_microbiome_course_data), a genome-scale metabolic model of an organism or community that the file does not name: 21 reactions and 25 genes.
The model file names no subsystems; reactions are grouped by the subsystem or pathway that their identifiers have in BiGG, VMH, KEGG or MetaCyc, so a group may be only a fragment of its pathway.

reaction | equation | compartment | EC | gene rule | PMID
Alkaline phosphatase (Dihydroneopterin) | 2-Amino-4-hydroxy-6-(erythro-1,2,3-trihydroxypropyl)dihydropteridine triphosphate + 3 H2O => Dihydroneopterin + 2 H+ + 3 Phosphate | cytosol | - | k141_64_350 | -
GTP cyclohydrolase II | GTP + 3 H2O => 2 5 Diamino 6 hydroxy 4 5 phosphoribosylamino pyrimidine + Formate + 2 H+ + Diphosphate | cytosol | - | k141_76_7 | -
ATP:GTP 3'-diphosphotransferase | ATP + GTP => AMP + Guanosine 3'-diphosphate 5'-triphosphate + H+ | cytosol | 2.7.6.5 | k141_44_184 | -
6-hydroxymethyl-dihydropterin pyrophosphokinase | 6-hydroxymethyl dihydropterin + ATP => 6-hydroxymethyl-dihydropterin pyrophosphate + AMP + H+ | cytosol | - | k141_53_72 | -
Lipoate-ATP adenylate transferase | ATP + H+ + Lipoate => Lipoyl-AMP + Diphosphate | cytosol | - | k141_18_30 | -
Nicotinamide ribonucleotide phosphohydrolase | H2O + NMN => Phosphate + N Ribosylnicotinamide | cytosol | - | k141_84_59 | -
Purine-nucleoside phosphorylase | Phosphate + N Ribosylnicotinamide <=> Nicotinamide + Alpha-D-Ribose 1-phosphate + H+ | cytosol | - | k141_70_92 | -
Nucleotide phosphatase | Nicotinate D-ribonucleoside + Phosphate <=> Nicotinate + Alpha-D-Ribose 1-phosphate + H+ | cytosol | - | k141_70_92 | -
Pantothenate synthase | Beta-Alanine + ATP + (R)-Pantoate => AMP + (R)-Pantothenate + Diphosphate + H+ | cytosol | - | k141_35_59 | -
Phosphopantothenate-cysteine ligase | D-4'-Phosphopantothenate + CTP + L-Cysteine => N-((R)-4-Phosphopantothenoyl)-L-cysteine + CMP + Diphosphate + H+ | cytosol | - | k141_65_6 | -
Pyridoxal kinase | ATP + Pyridoxal => ADP + Pyridoxal 5'-phosphate + H+ | cytosol | - | k141_102_147 | -
Riboflavin kinase | ATP + Riboflavin C17H20N4O6 => ADP + FMN C17H19N4O9P + H+ | cytosol | - | k141_84_95 | -
FMN adenylyltransferase | ATP + FMN C17H19N4O9P + H+ => Flavin adenine dinucleotide oxidized + Diphosphate | cytosol | - | k141_84_95 | -
Riboflavin synthase | 4-(1-D-Ribitylamino)-5-aminouracil + 3,4-dihydroxy-2-butanone 4-phosphate => 6,7-Dimethyl-8-(1-D-ribityl)lumazine + 2 H2O + Phosphate | cytosol | - | k141_35_38 | -
Staphyloferrin A Mediated Iron Acquisition | Fe2+ + Staphyloferrin A <=> Iron bound extracellular staphyloferrin A | extracellular space | - | k141_58_233 | -
Staphyloferrin B Mediated Iron Acquisition | Fe2+ + Staphyloferrin B <=> Iron bound extracellular staphyloferrin B | extracellular space | - | k141_58_233 | -
Superoxide dismutase | 2 Superoxide anion + 2 H+ => Hydrogen peroxide + O2 | cytosol | - | k141_57_266 | -
Hydrogen peroxide reductase (thioredoxin) | Hydrogen peroxide + Reduced thioredoxin => 2 H2O + Oxidized thioredoxin | cytosol | 1.11.1.15, 1.11.1.16 | k141_2_257 or k141_33_47 or k141_44_158 or k141_57_10 or k141_58_43 or (k141_2_257 and k141_44_158) or (k141_33_47 and k141_44_158) or (k141_33_47 and k141_71_75) or (k141_58_43 and k141_71_75) or (k141_2_257 and k141_2_258 and k141_58_43) or (k141_2_257 and k141_33_47 and k141_44_158) | -
Glycine-cleavage complex | GcvH N6-(lipoyl)lysine + Glycine + H+ => CO2 + S-Aminomethyldihydrolipoylprotein (gcvH) | cytosol | - | k141_81_97 and k141_84_82 | -
Glycine cleavage complex | S-Aminomethyldihydrolipoylprotein (gcvH) + 5,6,7,8-Tetrahydrofolate => Dihydrolipolprotein (gcvH) + 5,10-Methylenetetrahydrofolate + Ammonium | cytosol | - | k141_71_99 and k141_84_82 | -
Glycine-cleavage complex | Dihydrolipolprotein (gcvH) + Nicotinamide adenine dinucleotide <=> GcvH N6-(lipoyl)lysine + H+ + Nicotinamide adenine dinucleotide - reduced | cytosol | - | k141_18_29 and k141_84_82 | -

Subsystem: Cofactor and Prosthetic Group Metabolism